# Metabolic pathways - Anoxybacillus ayderensis (part 3 of 6)
KEGG pathway aayd01100
Organism: Anoxybacillus ayderensis (Prokaryotes > Bacteria > Bacilli > Anoxybacillus)
Derived from the reference map by orthology, which does not show that the pathway is active here.
Only part of this genome's gene assignments is listed here.

Thiamine salvage pathway, HMP/HET => TMP (module M00899, complete in this genome)
4. 4-Amino-5-hydroxymethyl-2-methylpyrimidine diphosphate + 4-Methyl-5-(2-phosphooxyethyl)thiazole <=> Thiamin monophosphate. 4-Amino-5-hydroxymethyl-2-methylpyrimidine diphosphate + 4-Methyl-5-(2-phosphooxyethyl)thiazole <=> Diphosphate + Thiamin monophosphate (R03223, EC 2.5.1.3). Catalysed by thiamine-phosphate pyrophosphorylase: B379_14560.

C10-C20 isoprenoid biosynthesis, bacteria (module M00364, complete in this genome)
1. Dimethylallyl diphosphate + Isopentenyl diphosphate <=> Geranyl diphosphate. Dimethylallyl diphosphate + Isopentenyl diphosphate <=> Diphosphate + Geranyl diphosphate (R01658, EC 2.5.1.1). Catalysed by geranylgeranyl diphosphate synthase, type II: B379_12325.
2. Geranyl diphosphate + Isopentenyl diphosphate <=> trans,trans-Farnesyl diphosphate. Geranyl diphosphate + Isopentenyl diphosphate <=> Diphosphate + trans,trans-Farnesyl diphosphate (R02003, EC 2.5.1.10). Catalysed by geranylgeranyl diphosphate synthase, type II: B379_12325.
3. trans,trans-Farnesyl diphosphate + Isopentenyl diphosphate <=> Geranylgeranyl diphosphate. trans,trans-Farnesyl diphosphate + Isopentenyl diphosphate <=> Diphosphate + Geranylgeranyl diphosphate (R02061, EC 2.5.1.29). Catalysed by geranylgeranyl diphosphate synthase, type II: B379_12325.

Histidine degradation, histidine => N-formiminoglutamate => glutamate (module M00045, complete in this genome)
1. L-Histidine <=> Urocanate. L-Histidine <=> Urocanate + Ammonia (R01168, EC 4.3.1.3). Catalysed by histidine ammonia-lyase: hutH (B379_00130), hutH (B379_15745).
2. Urocanate <=> 4-Imidazolone-5-propanoate. 4-Imidazolone-5-propanoate <=> Urocanate + H2O (R02914, EC 4.2.1.49). Catalysed by urocanate hydratase: hutU (B379_00125), hutU (B379_15740).
3. 4-Imidazolone-5-propanoate <=> N-Formimino-L-glutamate. Reaction R02288.
4. N-Formimino-L-glutamate <=> N-Formyl-L-glutamate. Reaction R02286.
5. N-Formyl-L-glutamate <=> L-Glutamate. Reaction R00525.
  Alternative to steps 4-5: N-Formimino-L-glutamate <=> L-Glutamate. N-Formimino-L-glutamate + H2O <=> L-Glutamate + Formamide (R02285, EC 3.5.3.8). Catalysed by formiminoglutamase: hutG (B379_00115), hutG (B379_15730).

Proline biosynthesis, glutamate => proline (module M00015, complete in this genome)
1. L-Glutamate <=> L-Glutamyl 5-phosphate. ATP + L-Glutamate <=> ADP + L-Glutamyl 5-phosphate (R00239, EC 2.7.2.11). Catalysed by glutamate 5-kinase: B379_14180.
2. L-Glutamyl 5-phosphate <=> L-Glutamate 5-semialdehyde. L-Glutamate 5-semialdehyde + Orthophosphate + NADP+ <=> L-Glutamyl 5-phosphate + NADPH + H+ (R03313, EC 1.2.1.41). Catalysed by glutamate-5-semialdehyde dehydrogenase: B379_14175.
3. L-Glutamate 5-semialdehyde <=> (S)-1-Pyrroline-5-carboxylate. L-Glutamate 5-semialdehyde <=> (S)-1-Pyrroline-5-carboxylate + H2O (R03314). Non-enzymatic.
4. (S)-1-Pyrroline-5-carboxylate <=> L-Proline. L-Proline + NADP+ <=> (S)-1-Pyrroline-5-carboxylate + NADPH + H+ (R01251, EC 1.5.1.2). Catalysed by pyrroline-5-carboxylate reductase: B379_12645.

Dissimilatory nitrate reduction, nitrate => ammonia (module M00530, complete in this genome)
1. Nitrate <=> Nitrite. Nitrite + Acceptor + H2O <=> Nitrate + Reduced acceptor (R00798, EC 1.7.99.-). Catalysed by nitrate reductase / nitrite oxidoreductase, alpha subunit: B379_12835; nitrate reductase / nitrite oxidoreductase, beta subunit: narH (B379_12840); nitrate reductase gamma subunit: narI (B379_12850). Alternatively: Nitrate + Hydroquinone <=> Nitrite + Quinone + H2O (R09497, EC 1.7.5.1). Catalysed by nitrate reductase / nitrite oxidoreductase, alpha subunit: B379_12835; nitrate reductase / nitrite oxidoreductase, beta subunit: narH; nitrate reductase gamma subunit: narI.
2. Nitrite <=> Ammonia. Ammonia + 2 H2O + 6 Ferricytochrome c <=> Nitrite + 6 Ferrocytochrome c + 6 H+ (R05712, EC 1.7.2.2). Catalysed by nitrite reductase (cytochrome c-552): B379_12745; cytochrome c nitrite reductase small subunit: B379_12740.

Pyruvate oxidation, pyruvate => acetyl-CoA (module M00307, complete in this genome)
1. Pyruvate + Thiamin diphosphate => 2-(alpha-Hydroxyethyl)thiamine diphosphate. Pyruvate + Thiamin diphosphate <=> 2-(alpha-Hydroxyethyl)thiamine diphosphate + CO2 (R00014, EC 1.2.4.1, 2.2.1.6). Catalysed by pyruvate dehydrogenase E1 component subunit alpha: pdhA (B379_01935); pyruvate dehydrogenase E1 component subunit beta: B379_01930; acetolactate synthase I/II/III large subunit: ilvB, B379_14085; acetolactate synthase I/III small subunit: B379_10810.
2. 2-(alpha-Hydroxyethyl)thiamine diphosphate + Enzyme N6-(lipoyl)lysine <=> [Dihydrolipoyllysine-residue acetyltransferase] S-acetyldihydrolipoyllysine + Thiamin diphosphate (R03270, EC 1.2.4.1). Catalysed by pyruvate dehydrogenase E1 component subunit alpha: pdhA; pyruvate dehydrogenase E1 component subunit beta: B379_01930.
3. [Dihydrolipoyllysine-residue acetyltransferase] S-acetyldihydrolipoyllysine => Acetyl-CoA + Enzyme N6-(dihydrolipoyl)lysine. Acetyl-CoA + Enzyme N6-(dihydrolipoyl)lysine <=> CoA + [Dihydrolipoyllysine-residue acetyltransferase] S-acetyldihydrolipoyllysine (R02569, EC 2.3.1.12). Catalysed by pyruvate dehydrogenase E2 component (dihydrolipoyllysine-residue acetyltransferase): B379_01925.
  Alternative to steps 1-3: Pyruvate <=> Acetyl-CoA. Pyruvate + CoA + NAD+ <=> Acetyl-CoA + CO2 + NADH + H+ (R00209, EC 1.2.1.104). Catalysed by pyruvate dehydrogenase E1 component subunit alpha: pdhA; pyruvate dehydrogenase E1 component subunit beta: B379_01930; dihydrolipoyl dehydrogenase: lpdA; pyruvate dehydrogenase E2 component (dihydrolipoyllysine-residue acetyltransferase): B379_01925. Alternatively: 2 Reduced ferredoxin + Acetyl-CoA + CO2 + 2 H+ <=> 2 Oxidized ferredoxin + Pyruvate + CoA (R01196, EC 1.2.7.1, 1.2.7.11). Catalysed by pyruvate ferredoxin oxidoreductase alpha subunit: B379_14475; pyruvate ferredoxin oxidoreductase gamma subunit: B379_14470; 2-oxoglutarate/2-oxoacid ferredoxin oxidoreductase subunit alpha: B379_15575; 2-oxoglutarate/2-oxoacid ferredoxin oxidoreductase subunit beta: B379_15570.
4. Enzyme N6-(dihydrolipoyl)lysine <=> Enzyme N6-(lipoyl)lysine. Reaction R07618 (lpdA), as in step 6 of module M00009.

Phosphatidylethanolamine (PE) biosynthesis, PA => PS => PE (module M00093, complete in this genome)
1. Phosphatidate <=> CDP-diacylglycerol. CTP + Phosphatidate <=> Diphosphate + CDP-diacylglycerol (R01799, EC 2.7.7.41). Catalysed by phosphatidate cytidylyltransferase: B379_00980.
2. CDP-diacylglycerol <=> Phosphatidylserine. CDP-diacylglycerol + L-Serine <=> CMP + Phosphatidylserine (R01800, EC 2.7.8.8). Catalysed by CDP-diacylglycerol---serine O-phosphatidyltransferase: pssA (B379_11625).
3. Phosphatidylserine <=> Phosphatidylethanolamine. Phosphatidylserine <=> Phosphatidylethanolamine + CO2 (R02055, EC 4.1.1.65). Catalysed by phosphatidylserine decarboxylase: B379_11630.

Arginine biosynthesis, ornithine => arginine (module M00844, complete in this genome)
1. Carbamoyl phosphate + L-Ornithine <=> L-Citrulline. Carbamoyl phosphate + L-Ornithine <=> Orthophosphate + L-Citrulline (R01398, EC 2.1.3.3). Catalysed by ornithine carbamoyltransferase: argF (B379_03205).
2. L-Citrulline + L-Aspartate <=> N-(L-Arginino)succinate. ATP + L-Citrulline + L-Aspartate <=> AMP + Diphosphate + N-(L-Arginino)succinate (R01954, EC 6.3.4.5). Catalysed by argininosuccinate synthase: B379_10260.
3. N-(L-Arginino)succinate <=> L-Arginine + Fumarate. N-(L-Arginino)succinate <=> Fumarate + L-Arginine (R01086, EC 4.3.2.1). Catalysed by argininosuccinate lyase: argH (B379_10265).

Proline metabolism (module M00972, complete in this genome)
1. L-Ornithine <=> L-Glutamate 5-semialdehyde. L-Ornithine + 2-Oxoglutarate <=> L-Glutamate 5-semialdehyde + L-Glutamate (R00667, EC 2.6.1.13). Catalysed by ornithine--oxo-acid transaminase: B379_03510.
2. L-Glutamate 5-semialdehyde <=> (S)-1-Pyrroline-5-carboxylate. L-Glutamate 5-semialdehyde <=> (S)-1-Pyrroline-5-carboxylate + H2O (R03314). Non-enzymatic.
3. (S)-1-Pyrroline-5-carboxylate <=> L-Proline. L-Proline + NAD+ <=> (S)-1-Pyrroline-5-carboxylate + NADH + H+ (R01248, EC 1.5.1.2). Catalysed by pyrroline-5-carboxylate reductase: B379_12645. Alternatively: Reaction R01251 (B379_12645), as in step 4 of module M00015.
4. L-Proline <=> (S)-1-Pyrroline-5-carboxylate. Reaction R01253.

Cysteine biosynthesis, serine => cysteine (module M00021, complete in this genome)
1. L-Serine <=> O-Acetyl-L-serine. L-Serine + Acetyl-CoA <=> O-Acetyl-L-serine + CoA (R00586, EC 2.3.1.30). Catalysed by serine O-acetyltransferase: cysE (B379_06350).
2. O-Acetyl-L-serine + Hydrogen sulfide <=> L-Cysteine. O-Acetyl-L-serine + Hydrogen sulfide <=> L-Cysteine + Acetate (R00897, EC 2.5.1.47). Catalysed by cysteine synthase: cysK (B379_06505), cysK (B379_15645).

Phosphate acetyltransferase-acetate kinase pathway, acetyl-CoA => acetate (module M00579, complete in this genome)
1. Acetyl-CoA <=> Acetyl phosphate. Acetyl-CoA + Orthophosphate <=> CoA + Acetyl phosphate (R00230, EC 2.3.1.8). Catalysed by phosphate acetyltransferase: pta (B379_07350).
2. Acetyl phosphate <=> Acetate. ATP + Acetate <=> ADP + Acetyl phosphate (R00315, EC 2.7.2.1). Catalysed by acetate kinase: B379_10250.

Lipoic acid biosynthesis, animals and bacteria, octanoyl-ACP => dihydrolipoyl-H => dihydrolipoyl-E2 (module M00883, complete in this genome)
1. Octanoyl-[acp] <=> [Glycine cleavage system H]-N6-octanoyl-L-lysine. Octanoyl-[acp] + Glycine cleavage system H <=> [Glycine cleavage system H]-N6-octanoyl-L-lysine + Acyl-carrier protein (R12428, EC 2.3.1.181). Catalysed by lipoyl(octanoyl) transferase: B379_12180.
2. [Glycine cleavage system H]-N6-octanoyl-L-lysine <=> Dihydrolipoylprotein. [Glycine cleavage system H]-N6-octanoyl-L-lysine + [Fe-S] cluster scaffold protein carrying a [4Fe-4S]2+ cluster + 2 S-Adenosyl-L-methionine + 2 Reduced [2Fe-2S] ferredoxin + 8 H+ <=> Dihydrolipoylprotein + [Fe-S] cluster scaffold protein + 2 Hydrogen sulfide + 4 Fe2+ + 2 L-Methionine + 2 5'-Deoxyadenosine + 2 Oxidized [2Fe-2S] ferredoxin (R12424, EC 2.8.1.8). Catalysed by lipoyl synthase: lipA (B379_08965).
3. Dihydrolipoylprotein <=> Enzyme N6-(dihydrolipoyl)lysine. Reaction R12432.

Cobalamin biosynthesis, anaerobic, uroporphyrinogen III => sirohydrochlorin => cobyrinate a,c-diamide (module M00924, partly present)
1. Uroporphyrinogen III <=> Precorrin 2. 2 S-Adenosyl-L-methionine + Uroporphyrinogen III <=> 2 S-Adenosyl-L-homocysteine + Precorrin 2 (R03194, EC 2.1.1.107). Catalysed by uroporphyrin-III C-methyltransferase: cobA (B379_03320), cobA (B379_04895).
2. Precorrin 2 <=> Sirohydrochlorin. Precorrin 2 + NAD+ <=> Sirohydrochlorin + NADH + H+ (R03947, EC 1.3.1.76). Catalysed by precorrin-2 dehydrogenase: B379_04905.
3. Sirohydrochlorin <=> Cobalt-sirohydrochlorin. Sirohydrochlorin + Cobalt ion <=> Cobalt-sirohydrochlorin + 2 H+ (R05807, EC 4.99.1.3). Catalysed by sirohydrochlorin cobaltochelatase: B379_03375.
4. Cobalt-sirohydrochlorin <=> Cobalt-factor III. Cobalt-sirohydrochlorin + S-Adenosyl-L-methionine <=> Cobalt-factor III + S-Adenosyl-L-homocysteine (R05808, EC 2.1.1.151). Catalysed by precorrin-2/cobalt-factor-2 C20-methyltransferase: cobI (B379_03350).
5. Cobalt-factor III <=> Cobalt-precorrin 4. S-Adenosyl-L-methionine + Cobalt-factor III + Reduced acceptor <=> S-Adenosyl-L-homocysteine + Cobalt-precorrin 4 + Acceptor (R11580, EC 2.1.1.272). Catalysed by cobalt-factor III methyltransferase: cobJ (B379_03380).
6. Cobalt-precorrin 4 <=> Cobalt-precorrin 5A. Cobalt-precorrin 4 + S-Adenosyl-L-methionine <=> Cobalt-precorrin 5A + S-Adenosyl-L-homocysteine (R05810, EC 2.1.1.271). Catalysed by precorrin-4/cobalt-precorrin-4 C11-methyltransferase: cobM (B379_03345).
7. Cobalt-precorrin 5A <=> Cobalt-precorrin 5B. Cobalt-precorrin 5A + H2O <=> Cobalt-precorrin 5B + Acetaldehyde (R07772, EC 3.7.1.12). Catalysed by cobalt-precorrin 5A hydrolase: B379_03340.
8. Cobalt-precorrin 5B <=> Cobalt-precorrin 6. Cobalt-precorrin 5B + S-Adenosyl-L-methionine <=> Cobalt-precorrin 6 + S-Adenosyl-L-homocysteine (R07773, EC 2.1.1.195). Catalysed by cobalt-precorrin-5B (C1)-methyltransferase: B379_03360.
9. Cobalt-precorrin 6 <=> Cobalt-dihydro-precorrin 6. Cobalt-precorrin 6 + NADH + H+ <=> Cobalt-dihydro-precorrin 6 + NAD+ (R05812, EC 1.3.1.106). Catalysed by precorrin-6A/cobalt-precorrin-6A reductase: cobK (B379_03370).
10. Cobalt-dihydro-precorrin 6 <=> Cobalt-precorrin 7. Cobalt-dihydro-precorrin 6 + S-Adenosyl-L-methionine <=> Cobalt-precorrin 7 + S-Adenosyl-L-homocysteine + CO2 (R07774, EC 2.1.1.196). Catalysed by precorrin-6B C5,15-methyltransferase / cobalt-precorrin-6B C5,C15-methyltransferase: B379_03355.
11. Cobalt-precorrin 7 <=> Cobalt-precorrin 8. Cobalt-precorrin 7 + S-Adenosyl-L-methionine <=> Cobalt-precorrin 8 + S-Adenosyl-L-homocysteine (R07775, EC 2.1.1.289). Catalysed by precorrin-6B C5,15-methyltransferase / cobalt-precorrin-6B C5,C15-methyltransferase: B379_03355.
12. Cobalt-precorrin 8 <=> Cobyrinate (R05814, EC 5.4.99.60). Catalysed by precorrin-8X/cobalt-precorrin-8 methylmutase: B379_03365.
13. Cobyrinate <=> Cob(II)yrinate a,c diamide. Cobyrinate + 2 L-Glutamine + 2 ATP + 2 H2O <=> Cob(II)yrinate a,c diamide + 2 L-Glutamate + 2 ADP + 2 Orthophosphate (R05815, EC 6.3.5.11). Catalysed by cobyrinic acid a,c-diamide synthase: B379_03335.

Tetrahydrofolate biosynthesis, GTP => THF (module M00126, partly present)
1. GTP <=> Formamidopyrimidine nucleoside triphosphate. GTP + H2O <=> Formamidopyrimidine nucleoside triphosphate (R00428, EC 3.5.4.16). Catalysed by GTP cyclohydrolase IA: folE (B379_13355); GTP cyclohydrolase IB: B379_13865.
2. Formamidopyrimidine nucleoside triphosphate <=> 2,5-Diaminopyrimidine nucleoside triphosphate. Formamidopyrimidine nucleoside triphosphate + H2O <=> 2,5-Diaminopyrimidine nucleoside triphosphate + Formate (R05046, EC 3.5.4.16). Catalysed by GTP cyclohydrolase IA: folE; GTP cyclohydrolase IB: B379_13865.
3. 2,5-Diaminopyrimidine nucleoside triphosphate <=> 2,5-Diamino-6-(5'-triphosphoryl-3',4'-trihydroxy-2'-oxopentyl)-amino-4-oxopyrimidine (R05048, EC 3.5.4.16). Catalysed by GTP cyclohydrolase IA: folE; GTP cyclohydrolase IB: B379_13865.
4. 2,5-Diamino-6-(5'-triphosphoryl-3',4'-trihydroxy-2'-oxopentyl)-amino-4-oxopyrimidine <=> 7,8-Dihydroneopterin 3'-triphosphate. 7,8-Dihydroneopterin 3'-triphosphate + H2O <=> 2,5-Diamino-6-(5'-triphosphoryl-3',4'-trihydroxy-2'-oxopentyl)-amino-4-oxopyrimidine (R04639, EC 3.5.4.16). Catalysed by GTP cyclohydrolase IA: folE; GTP cyclohydrolase IB: B379_13865.
5. 7,8-Dihydroneopterin 3'-triphosphate <=> Dihydroneopterin phosphate. Reaction R04638.
6. Dihydroneopterin phosphate <=> 7,8-Dihydroneopterin. Reaction R04621.
7. 7,8-Dihydroneopterin <=> 6-(Hydroxymethyl)-7,8-dihydropterin. 7,8-Dihydroneopterin <=> Glycolaldehyde + 6-(Hydroxymethyl)-7,8-dihydropterin (R03504, EC 4.1.2.25). Catalysed by 7,8-dihydroneopterin aldolase/epimerase/oxygenase: folB (B379_06480).
8. 6-(Hydroxymethyl)-7,8-dihydropterin <=> 6-Hydroxymethyl-7,8-dihydropterin diphosphate. ATP + 6-(Hydroxymethyl)-7,8-dihydropterin <=> AMP + 6-Hydroxymethyl-7,8-dihydropterin diphosphate (R03503, EC 2.7.6.3). Catalysed by 2-amino-4-hydroxy-6-hydroxymethyldihydropteridine diphosphokinase: folK (B379_06475).
9. From the product of step 7: 6-(Hydroxymethyl)-7,8-dihydropterin <=> Dihydropteroate. 6-(Hydroxymethyl)-7,8-dihydropterin + 4-Aminobenzoate <=> Dihydropteroate + H2O (R03066, EC 2.5.1.15). Catalysed by dihydropteroate synthase: folP (B379_06485).
10. From the product of step 8: 6-Hydroxymethyl-7,8-dihydropterin diphosphate <=> Dihydropteroate. 6-Hydroxymethyl-7,8-dihydropterin diphosphate + 4-Aminobenzoate <=> Diphosphate + Dihydropteroate (R03067, EC 2.5.1.15). Catalysed by dihydropteroate synthase: folP.
11. Dihydropteroate <=> Dihydrofolate. ATP + Dihydropteroate + L-Glutamate <=> ADP + Orthophosphate + Dihydrofolate (R02237, EC 6.3.2.12, 6.3.2.17). Catalysed by dihydrofolate synthase / folylpolyglutamate synthase: B379_10925.
12. Dihydrofolate <=> Tetrahydrofolate. Tetrahydrofolate + NAD+ <=> Dihydrofolate + NADH + H+ (R00936, EC 1.5.1.3). Catalysed by dihydrofolate reductase: B379_15165. Alternatively: Tetrahydrofolate + NADP+ <=> Dihydrofolate + NADPH + H+ (R00939, EC 1.5.1.3). Catalysed by dihydrofolate reductase: B379_15165.

Pentose phosphate pathway (Pentose phosphate cycle) (module M00004, partly present)
1. beta-D-Glucose 6-phosphate <=> D-Glucono-1,5-lactone 6-phosphate. beta-D-Glucose 6-phosphate + NADP+ <=> D-Glucono-1,5-lactone 6-phosphate + NADPH + H+ (R02736, EC 1.1.1.363, 1.1.1.49). Catalysed by glucose-6-phosphate 1-dehydrogenase: B379_12625. Alternatively: beta-D-Glucose 6-phosphate + NAD+ <=> D-Glucono-1,5-lactone 6-phosphate + NADH + H+ (R10907, EC 1.1.1.363). Catalysed by glucose-6-phosphate 1-dehydrogenase: B379_12625.
2. D-Glucono-1,5-lactone 6-phosphate <=> 6-Phospho-D-gluconate. Reaction R02035.
3. 6-Phospho-D-gluconate <=> D-Ribulose 5-phosphate. 6-Phospho-D-gluconate + NADP+ <=> D-Ribulose 5-phosphate + CO2 + NADPH + H+ (R01528, EC 1.1.1.44). Catalysed by 6-phosphogluconate dehydrogenase: B379_12465. Alternatively: 6-Phospho-D-gluconate + NAD+ <=> D-Ribulose 5-phosphate + CO2 + NADH + H+ (R10221, EC 1.1.1.343). Catalysed by 6-phosphogluconate dehydrogenase: B379_12465.
4. D-Ribulose 5-phosphate <=> D-Xylulose 5-phosphate. Reaction R01529 (B379_01370), as in step 4 of module M00007.
5. From the product of step 3: D-Ribulose 5-phosphate <=> D-Ribose 5-phosphate. Reaction R01056 (rpiB), as in step 5 of module M00007.
6. D-Ribose 5-phosphate + D-Xylulose 5-phosphate <=> Sedoheptulose 7-phosphate + D-Glyceraldehyde 3-phosphate. Reaction R01641 (tkt), as in step 3 of module M00007.
7. Sedoheptulose 7-phosphate + D-Glyceraldehyde 3-phosphate <=> D-Erythrose 4-phosphate + D-Fructose 6-phosphate. Reaction R08575 (fsa), as in step 2 of module M00007.
8. D-Erythrose 4-phosphate + D-Xylulose 5-phosphate <=> D-Fructose 6-phosphate + D-Glyceraldehyde 3-phosphate. Reaction R01067 (tkt), as in step 1 of module M00007.
9. D-Fructose 6-phosphate <=> alpha-D-Glucose 6-phosphate. Reaction R13199 (B379_09160), as in step 2 of module M00001.
10. alpha-D-Glucose 6-phosphate <=> beta-D-Glucose 6-phosphate (R02739, EC 5.3.1.9). Catalysed by glucose-6-phosphate isomerase: B379_09160.

Lysine biosynthesis, succinyl-DAP pathway, aspartate => lysine (module M00016, partly present)
1. L-Aspartate <=> 4-Phospho-L-aspartate. Reaction R00480 (B379_00870, B379_07925), as in step 1 of module M00525.
2. 4-Phospho-L-aspartate <=> L-Aspartate 4-semialdehyde. Reaction R02291 (asd), as in step 2 of module M00525.
3. L-Aspartate 4-semialdehyde <=> (2S,4S)-4-Hydroxy-2,3,4,5-tetrahydrodipicolinate. Reaction R10147 (B379_00865), as in step 3 of module M00525.
4. (2S,4S)-4-Hydroxy-2,3,4,5-tetrahydrodipicolinate <=> 2,3,4,5-Tetrahydrodipicolinate. Reaction R04198 (B379_13500), as in step 4 of module M00525. Alternatively: Reaction R04199 (B379_13500), as in step 4 of module M00525.
5. 2,3,4,5-Tetrahydrodipicolinate <=> N-Succinyl-2-L-amino-6-oxoheptanedioate. Reaction R04365.
6. N-Succinyl-2-L-amino-6-oxoheptanedioate <=> N-Succinyl-LL-2,6-diaminoheptanedioate. N-Succinyl-LL-2,6-diaminoheptanedioate + 2-Oxoglutarate <=> N-Succinyl-2-L-amino-6-oxoheptanedioate + L-Glutamate (R04475, EC 2.6.1.17). Catalysed by acetylornithine/N-succinyldiaminopimelate aminotransferase: B379_03220.
7. N-Succinyl-LL-2,6-diaminoheptanedioate <=> LL-2,6-Diaminoheptanedioate. N-Succinyl-LL-2,6-diaminoheptanedioate + H2O <=> Succinate + LL-2,6-Diaminoheptanedioate (R02734, EC 3.5.1.18). Catalysed by succinyl-diaminopimelate desuccinylase: B379_09970.
8. LL-2,6-Diaminoheptanedioate <=> meso-2,6-Diaminoheptanedioate. Reaction R02735 (B379_09065), as in step 8 of module M00525.
9. meso-2,6-Diaminoheptanedioate <=> L-Lysine. Reaction R00451 (lysA), as in step 9 of module M00525.

Deoxyribonucleotide biosynthesis, ADP/GDP/CDP/UDP => dATP/dGTP/dCTP/dUTP (module M00053, partly present)
1. ADP <=> dADP. dADP + Thioredoxin disulfide + H2O <=> Thioredoxin + ADP (R02017, EC 1.17.4.1). Catalysed by ribonucleoside-diphosphate reductase beta chain: B379_09415.
2. dADP <=> dATP. ATP + dADP <=> ADP + dATP (R01137, EC 2.7.4.6). Catalysed by nucleoside-diphosphate kinase: B379_13380.
3. New starting compound: GDP <=> dGDP. dGDP + Thioredoxin disulfide + H2O <=> GDP + Thioredoxin (R02019, EC 1.17.4.1). Catalysed by ribonucleoside-diphosphate reductase beta chain: B379_09415.
4. dGDP <=> dGTP. ATP + dGDP <=> ADP + dGTP (R01857, EC 2.7.4.6). Catalysed by nucleoside-diphosphate kinase: B379_13380.
5. New starting compound: CDP <=> dCDP. dCDP + Thioredoxin disulfide + H2O <=> Thioredoxin + CDP (R02024, EC 1.17.4.1). Catalysed by ribonucleoside-diphosphate reductase beta chain: B379_09415.
6. dCDP <=> dCTP. ATP + dCDP <=> ADP + dCTP (R02326, EC 2.7.4.6). Catalysed by nucleoside-diphosphate kinase: B379_13380.
7. New starting compound: UDP <=> dUDP. dUDP + Thioredoxin disulfide + H2O <=> Thioredoxin + UDP (R02018, EC 1.17.4.1). Catalysed by ribonucleoside-diphosphate reductase beta chain: B379_09415.
8. dUDP <=> dUTP. ATP + dUDP <=> ADP + dUTP (R02331, EC 2.7.4.6). Catalysed by nucleoside-diphosphate kinase: B379_13380.

Menaquinone biosynthesis, chorismate (+ polyprenyl-PP) => menaquinol (module M00116, partly present)
1. Chorismate <=> Isochorismate (R01717, EC 5.4.4.2). Catalysed by isochorismate synthase: B379_12545; menaquinone-specific isochorismate synthase: B379_09365.
2. Isochorismate <=> 2-Succinyl-5-enolpyruvyl-6-hydroxy-3-cyclohexene-1-carboxylate. Isochorismate + 2-Oxoglutarate <=> 2-Succinyl-5-enolpyruvyl-6-hydroxy-3-cyclohexene-1-carboxylate + CO2 (R08165, EC 2.2.1.9). Catalysed by 2-succinyl-5-enolpyruvyl-6-hydroxy-3-cyclohexene-1-carboxylate synthase: B379_09370.
3. 2-Succinyl-5-enolpyruvyl-6-hydroxy-3-cyclohexene-1-carboxylate <=> (1R,6R)-6-Hydroxy-2-succinylcyclohexa-2,4-diene-1-carboxylate. 2-Succinyl-5-enolpyruvyl-6-hydroxy-3-cyclohexene-1-carboxylate <=> (1R,6R)-6-Hydroxy-2-succinylcyclohexa-2,4-diene-1-carboxylate + Pyruvate (R08166, EC 4.2.99.20). Catalysed by 2-succinyl-6-hydroxy-2,4-cyclohexadiene-1-carboxylate synthase: menH (B379_09375).
4. (1R,6R)-6-Hydroxy-2-succinylcyclohexa-2,4-diene-1-carboxylate <=> 2-Succinylbenzoate. 2-Succinylbenzoate + H2O <=> (1R,6R)-6-Hydroxy-2-succinylcyclohexa-2,4-diene-1-carboxylate (R04031, EC 4.2.1.113). Catalysed by o-succinylbenzoate synthase: menC (B379_14405).
5. 2-Succinylbenzoate <=> 2-Succinylbenzoyl-CoA. ATP + 2-Succinylbenzoate + CoA <=> AMP + Diphosphate + 2-Succinylbenzoyl-CoA (R04030, EC 6.2.1.26). Catalysed by o-succinylbenzoate---CoA ligase: menE (B379_09385).
6. 2-Succinylbenzoyl-CoA <=> 1,4-Dihydroxy-2-naphthoyl-CoA. 2-Succinylbenzoyl-CoA <=> 1,4-Dihydroxy-2-naphthoyl-CoA + H2O (R07263, EC 4.1.3.36). Catalysed by naphthoate synthase: B379_09380.
7. 1,4-Dihydroxy-2-naphthoyl-CoA <=> 1,4-Dihydroxy-2-naphthoate. Reaction R07262.
8. 1,4-Dihydroxy-2-naphthoate + all-trans-Polyprenyl diphosphate <=> Demethylmenaquinol. all-trans-Polyprenyl diphosphate + 1,4-Dihydroxy-2-naphthoate <=> Demethylmenaquinol + Diphosphate + CO2 (R10757, EC 2.5.1.74). Catalysed by 1,4-dihydroxy-2-naphthoate polyprenyltransferase: B379_09360.
9. Demethylmenaquinol <=> Menaquinol. Demethylmenaquinol + S-Adenosyl-L-methionine <=> Menaquinol + S-Adenosyl-L-homocysteine (R09736, EC 2.1.1.163). Catalysed by demethylmenaquinone methyltransferase / 2-methoxy-6-polyprenyl-1,4-benzoquinol methylase: B379_13370.

Heme biosynthesis, plants and bacteria, glutamate => heme (module M00121, partly present)
1. L-Glutamate <=> L-Glutamyl-tRNA(Glu). tRNA(Glu) + L-Glutamate + ATP <=> L-Glutamyl-tRNA(Glu) + Diphosphate + AMP (R05578, EC 6.1.1.24). Catalysed by nondiscriminating glutamyl-tRNA synthetase: B379_06355.
2. L-Glutamyl-tRNA(Glu) <=> (S)-4-Amino-5-oxopentanoate. L-Glutamyl-tRNA(Glu) + NADPH + H+ <=> (S)-4-Amino-5-oxopentanoate + tRNA(Glu) + NADP+ (R04109, EC 1.2.1.70). Catalysed by glutamyl-tRNA reductase: B379_10875.
3. (S)-4-Amino-5-oxopentanoate <=> 5-Aminolevulinate. 5-Aminolevulinate <=> (S)-4-Amino-5-oxopentanoate (R02272, EC 5.4.3.8). Catalysed by glutamate-1-semialdehyde 2,1-aminomutase: B379_04640, hemL (B379_10900).
4. 5-Aminolevulinate <=> Porphobilinogen. 2 5-Aminolevulinate <=> Porphobilinogen + 2 H2O (R00036, EC 4.2.1.24). Catalysed by porphobilinogen synthase: B379_10895.
5. Porphobilinogen <=> Hydroxymethylbilane. 4 Porphobilinogen + H2O <=> Hydroxymethylbilane + 4 Ammonia (R00084, EC 2.5.1.61). Catalysed by hydroxymethylbilane synthase: B379_10885.
6. Hydroxymethylbilane <=> Uroporphyrinogen III. Reaction R03165.
7. Uroporphyrinogen III <=> Coproporphyrinogen III. Uroporphyrinogen III <=> Coproporphyrinogen III + 4 CO2 (R03197, EC 4.1.1.37). Catalysed by uroporphyrinogen decarboxylase: B379_03785.
8. Coproporphyrinogen III <=> Protoporphyrinogen IX. Reaction R03220 or R06895.
9. Protoporphyrinogen IX <=> Protoporphyrin. Protoporphyrinogen IX + 3 Oxygen <=> Protoporphyrin + 3 Hydrogen peroxide (R03222, EC 1.3.3.4). Catalysed by protoporphyrinogen/coproporphyrinogen III oxidase: B379_03775.
10. Protoporphyrin <=> Heme. Protoporphyrin + Fe2+ <=> Heme + 2 H+ (R00310, EC 4.98.1.1). Catalysed by protoporphyrin/coproporphyrin ferrochelatase: hemH (B379_03780).

Heme biosynthesis, bacteria, glutamyl-tRNA => coproporphyrin III => heme (module M00926, partly present)
1. L-Glutamyl-tRNA(Glu) <=> (S)-4-Amino-5-oxopentanoate. Reaction R04109 (B379_10875), as in step 2 of module M00121.
2. (S)-4-Amino-5-oxopentanoate <=> 5-Aminolevulinate. Reaction R02272 (B379_04640, hemL), as in step 3 of module M00121.
3. 5-Aminolevulinate <=> Porphobilinogen. Reaction R00036 (B379_10895), as in step 4 of module M00121.
4. Porphobilinogen <=> Hydroxymethylbilane. Reaction R00084 (B379_10885), as in step 5 of module M00121.
5. Hydroxymethylbilane <=> Uroporphyrinogen III. Reaction R03165.
6. Uroporphyrinogen III <=> Coproporphyrinogen III. Reaction R03197 (B379_03785), as in step 7 of module M00121.
7. Coproporphyrinogen III <=> Coproporphyrin III. Coproporphyrinogen III + 3 Oxygen <=> Coproporphyrin III + 3 Hydrogen peroxide (R04178, EC 1.3.3.15). Catalysed by protoporphyrinogen/coproporphyrinogen III oxidase: B379_03775.
8. Coproporphyrin III <=> Fe-coproporphyrin III. Fe-coproporphyrin III + 2 H+ <=> Coproporphyrin III + Fe2+ (R11329, EC 4.99.1.9). Catalysed by protoporphyrin/coproporphyrin ferrochelatase: hemH.
9. Fe-coproporphyrin III <=> Heme. Fe-coproporphyrin III + 2 Hydrogen peroxide <=> Heme + 2 CO2 + 4 H2O (R11522, EC 1.3.98.5). Catalysed by hydrogen peroxide-dependent heme synthase: B379_07340.

Leucine degradation, leucine => acetoacetate + acetyl-CoA (module M00036, partly present)
1. L-Leucine <=> 4-Methyl-2-oxopentanoate. L-Leucine + 2-Oxoglutarate <=> 4-Methyl-2-oxopentanoate + L-Glutamate (R01090, EC 2.6.1.42). Catalysed by branched-chain amino acid aminotransferase: B379_10800.
2. 4-Methyl-2-oxopentanoate + Enzyme N6-(lipoyl)lysine => [Dihydrolipoyllysine-residue (2-methylpropanoyl)transferase] S-(3-methylbutanoyl)dihydrolipoyllysine. 4-Methyl-2-oxopentanoate + Thiamin diphosphate <=> 3-Methyl-1-hydroxybutyl-ThPP + CO2 (R07601, EC 1.2.4.4). Catalysed by 2-oxoisovalerate dehydrogenase E1 component subunit alpha: B379_12400; 2-oxoisovalerate dehydrogenase E1 component subunit beta: B379_12405. Then: 3-Methyl-1-hydroxybutyl-ThPP + Enzyme N6-(lipoyl)lysine <=> [Dihydrolipoyllysine-residue (2-methylpropanoyl)transferase] S-(3-methylbutanoyl)dihydrolipoyllysine + Thiamin diphosphate (R07602, EC 1.2.4.4). Catalysed by 2-oxoisovalerate dehydrogenase E1 component subunit alpha: B379_12400; 2-oxoisovalerate dehydrogenase E1 component subunit beta: B379_12405.
3. [Dihydrolipoyllysine-residue (2-methylpropanoyl)transferase] S-(3-methylbutanoyl)dihydrolipoyllysine <=> 3-Methylbutanoyl-CoA + Enzyme N6-(dihydrolipoyl)lysine. 3-Methylbutanoyl-CoA + Enzyme N6-(dihydrolipoyl)lysine <=> CoA + [Dihydrolipoyllysine-residue (2-methylpropanoyl)transferase] S-(3-methylbutanoyl)dihydrolipoyllysine (R04097, EC 2.3.1.168). Catalysed by 2-oxoisovalerate dehydrogenase E2 component (dihydrolipoyl transacylase): B379_12410.
4. Enzyme N6-(dihydrolipoyl)lysine <=> Enzyme N6-(lipoyl)lysine. Reaction R07618 (lpdA), as in step 6 of module M00009.
5. From the product of step 3: 3-Methylbutanoyl-CoA <=> 3-Methylcrotonyl-CoA. 3-Methylbutanoyl-CoA + FAD <=> 3-Methylcrotonyl-CoA + FADH2 (R04095, EC 1.3.8.7). Catalysed by acyl-CoA dehydrogenase: B379_15520.
6. 3-Methylcrotonyl-CoA <=> 3-Methylglutaconyl-CoA. Reaction R04138.
7. 3-Methylglutaconyl-CoA <=> (S)-3-Hydroxy-3-methylglutaryl-CoA. Reaction R02085.
8. (S)-3-Hydroxy-3-methylglutaryl-CoA <=> Acetoacetate. (S)-3-Hydroxy-3-methylglutaryl-CoA <=> Acetyl-CoA + Acetoacetate (R01360, EC 4.1.3.4). Catalysed by hydroxymethylglutaryl-CoA lyase: B379_05755.

Cobalamin biosynthesis, aerobic, uroporphyrinogen III => precorrin 2 => cobyrinate a,c-diamide (module M00925, partly present)
1. Uroporphyrinogen III <=> Precorrin 2. Reaction R03194 (cobA), as in step 1 of module M00924.
2. Precorrin 2 <=> Precorrin 3A. S-Adenosyl-L-methionine + Precorrin 2 <=> S-Adenosyl-L-homocysteine + Precorrin 3A + H+ (R03948, EC 2.1.1.130). Catalysed by precorrin-2/cobalt-factor-2 C20-methyltransferase: cobI.
3. Precorrin 3A <=> Precorrin 3B. Reaction R05217.
4. Precorrin 3B <=> Precorrin 4. Reaction R05180.
5. Precorrin 4 <=> Precorrin 5. S-Adenosyl-L-methionine + Precorrin 4 <=> S-Adenosyl-L-homocysteine + Precorrin 5 (R05181, EC 2.1.1.133). Catalysed by precorrin-4/cobalt-precorrin-4 C11-methyltransferase: cobM.
6. Precorrin 5 <=> Precorrin 6X. Reaction R05219.
7. Precorrin 6X <=> Precorrin 6Y. Precorrin 6Y + NADP+ <=> Precorrin 6X + NADPH + H+ (R05150, EC 1.3.1.54). Catalysed by precorrin-6A/cobalt-precorrin-6A reductase: cobK.
8. Precorrin 6Y <=> Precorrin 8X. 2 S-Adenosyl-L-methionine + Precorrin 6Y <=> 2 S-Adenosyl-L-homocysteine + Precorrin 8X + CO2 (R05149, EC 2.1.1.132). Catalysed by precorrin-6B C5,15-methyltransferase / cobalt-precorrin-6B C5,C15-methyltransferase: B379_03355.
9. Precorrin 8X <=> Hydrogenobyrinate (R05177, EC 5.4.99.61). Catalysed by precorrin-8X/cobalt-precorrin-8 methylmutase: B379_03365.
10. Hydrogenobyrinate <=> Hydrogenobyrinate a,c diamide. Hydrogenobyrinate + 2 L-Glutamine + 2 ATP + 2 H2O <=> Hydrogenobyrinate a,c diamide + 2 Orthophosphate + 2 L-Glutamate + 2 ADP (R05224, EC 6.3.5.9). Catalysed by cobyrinic acid a,c-diamide synthase: B379_03335.
11. Hydrogenobyrinate a,c diamide <=> Cob(II)yrinate a,c diamide. Reaction R05227.

Thiamine biosynthesis, prokaryotes, AIR (+ DXP/glycine) => TMP/TPP (module M00895, partly present)
1. Sulfur-carrier protein <=> Adenylyl-[sulfur-carrier protein]. Reaction R07459.
2. Adenylyl-[sulfur-carrier protein] <=> Thiocarboxy-[sulfur-carrier protein]. [Enzyme]-S-sulfanylcysteine + Adenylyl-[sulfur-carrier protein] + Reduced acceptor <=> AMP + Thiocarboxy-[sulfur-carrier protein] + [Enzyme]-cysteine + Acceptor (R07461, EC 2.8.1.4). Catalysed by tRNA uracil 4-sulfurtransferase: B379_10175.
3. New starting compound: Glycine <=> Iminoglycine. Glycine + Oxygen <=> Iminoglycine + Hydrogen peroxide (R07463, EC 1.4.3.19). Catalysed by glycine oxidase: thiO (B379_03955).
4. 1-Deoxy-D-xylulose 5-phosphate + Iminoglycine + Thiocarboxy-[sulfur-carrier protein] <=> 2-[(2R,5Z)-2-Carboxy-4-methylthiazol-5(2H)-ylidene]ethyl phosphate. 1-Deoxy-D-xylulose 5-phosphate + Iminoglycine + Thiocarboxy-[sulfur-carrier protein] <=> 2-[(2R,5Z)-2-Carboxy-4-methylthiazol-5(2H)-ylidene]ethyl phosphate + Sulfur-carrier protein + 2 H2O (R10247, EC 2.8.1.10). Catalysed by thiazole synthase: B379_03945.
5. 2-[(2R,5Z)-2-Carboxy-4-methylthiazol-5(2H)-ylidene]ethyl phosphate <=> 2-(2-Carboxy-4-methylthiazol-5-yl)ethyl phosphate (R09977, EC 5.3.99.10). Catalysed by thiazole tautomerase (transcriptional regulator TenI): B379_03960.
6. New starting compound: Aminoimidazole ribotide <=> 4-Amino-2-methyl-5-(phosphooxymethyl)pyrimidine. Aminoimidazole ribotide + S-Adenosyl-L-methionine <=> 4-Amino-2-methyl-5-(phosphooxymethyl)pyrimidine + 5'-Deoxyadenosine + L-Methionine + Formate + CO (R03472, EC 4.1.99.17). Catalysed by phosphomethylpyrimidine synthase: B379_00450.
7. 4-Amino-2-methyl-5-(phosphooxymethyl)pyrimidine <=> 4-Amino-5-hydroxymethyl-2-methylpyrimidine diphosphate. Reaction R04509 (thiD), as in step 3 of module M00899.
8. 4-Amino-5-hydroxymethyl-2-methylpyrimidine diphosphate + 2-(2-Carboxy-4-methylthiazol-5-yl)ethyl phosphate <=> Thiamin monophosphate. 4-Amino-5-hydroxymethyl-2-methylpyrimidine diphosphate + 2-(2-Carboxy-4-methylthiazol-5-yl)ethyl phosphate <=> Thiamin monophosphate + Diphosphate + CO2 (R10712, EC 2.5.1.3). Catalysed by thiamine-phosphate pyrophosphorylase: B379_14560.
9. Thiamin monophosphate <=> Thiamin diphosphate. Reaction R00617.

PreQ1 biosynthesis, GTP => 7-Aminomethyl-7-deazaguanine (module M00988, partly present)
1. GTP <=> Formamidopyrimidine nucleoside triphosphate. Reaction R00428 (folE, B379_13865), as in step 1 of module M00126.
2. Formamidopyrimidine nucleoside triphosphate <=> 2,5-Diaminopyrimidine nucleoside triphosphate. Reaction R05046 (folE, B379_13865), as in step 2 of module M00126.
